Model Exported from COBRA Toolbox (emilpaulitz/PCM): MetaCyc:vitamin E biosynthesis (tocotrienols)
Organism: Arabidopsis thaliana
6 reactions and 4 genes.

1. geranylgeranyl-diphosphate:homogentisate geranylgeranyltransferase, EC 2.5.1.116
   Geranylgeranyl_diphosphate + Homogentisate => CO2, carbon dioxide + Diphosphate, Pyrophosphate + 6-Geranylgeranyl-2-methylbenzene-1,4-diol  (chloroplast)
   Genes: Os06g0646900
   Rhea 38003, 38004; KEGG R10708; MetaNetX MNXR114027
   Note: Imported from aragem model, gpr from Uniprot

2. S-adenosyl-L-methionine:6-geranylgeranyl-2-methylbenzene-1,4-diol C3-methyltransferase, EC 2.1.1.295
   S-Adenosylmethionine + 6-Geranylgeranyl-2-methylbenzene-1,4-diol <=> Adenosylhomocysteine + H+, proton + 6-Geranylgeranyl-2,3-dimethylbenzene-1,4-diol  (chloroplast)
   Genes: APG1
   Rhea 38007, 38008; KEGG R10710; MetaNetX MNXR114029

3. S-adenosyl-L-methionine:gamma-tocotrienol 5-O-methyltransferase, EC 2.1.1.95
   S-Adenosylmethionine + gamma-Tocotrienol <=> Adenosylhomocysteine + H+, proton + alpha-Tocotrienol  (chloroplast)
   Genes: G-TMT
   Rhea 38095, 38096; KEGG R10491; MetaNetX MNXR113827

4. S-adenosyl-L-methionine:delta-tocotrienol 5-O-methyltransferase, EC 2.1.1.95
   S-Adenosylmethionine + delta-Tocotrienol <=> Adenosylhomocysteine + H+, proton + beta-Tocotrienol  (chloroplast)
   Genes: G-TMT
   Rhea 38091, 38092; KEGG R10492; MetaNetX MNXR113828

5. gamma-tocotrienol lyase (decyclizing), EC 5.5.1.24
   gamma-Tocotrienol <=> 6-Geranylgeranyl-2,3-dimethylbenzene-1,4-diol  (chloroplast)
   Genes: VTE1
   Rhea 38023, 38024; KEGG R10624; MetaNetX MNXR113948

6. delta-tocotrienol lyase (decyclizing), EC 5.5.1.24
   delta-Tocotrienol <=> 6-Geranylgeranyl-2-methylbenzene-1,4-diol  (chloroplast)
   Genes: VTE1
   Rhea 38015, 38016; KEGG R10623; MetaNetX MNXR113947